Pentose phosphate pathway in Loigolactobacillus coryniformis subsp. coryniformis KCTC 3167 = DSM 20001
Subsystem of Lactobacillus coryniformis subsp. coryniformis KCTC 3167 (Tjmoutinho/Lactobacillus), a genome-scale metabolic model of Loigolactobacillus coryniformis subsp. coryniformis KCTC 3167 = DSM 20001. It holds 15 reactions and 25 genes.
The model file names no subsystems; reactions are grouped by the subsystem or pathway that their identifiers have in BiGG, VMH, KEGG or MetaCyc, so a group may be only a fragment of its pathway.

1. ATP:D-ribose 5-phosphotransferase, EC 2.7.1.15
   ATP + D-Ribose <=> ADP + H+ + ribose-5-phosphate  (cytosol)
   Genes: 913848_._3_._peg_._2004

2. ATP:D-ribose-5-phosphate diphosphotransferase, EC 2.7.6.1
   ATP + ribose-5-phosphate <=> AMP + H+ + PRPP  (cytosol)
   Genes: 913848_._3_._peg_._1894 or 913848_._3_._peg_._336

3. Sedoheptulose-7-phosphate:D-glyceraldehyde-3-phosphate glycolaldehyde transferase, EC 2.2.1.1
   Glyceraldehyde3-phosphate + Sedoheptulose7-phosphate <=> ribose-5-phosphate + D-Xylulose5-phosphate  (cytosol)
   Genes: 913848_._3_._peg_._159 or 913848_._3_._peg_._626

4. D-Ribose 1,5-phosphomutase, EC 5.4.2.2, 5.4.2.7
   Ribose 1-phosphate <=> ribose-5-phosphate  (cytosol)
   Genes: 913848_._3_._peg_._1199

5. D-Ribulose-5-phosphate 3-epimerase, EC 5.1.3.1
   D-Ribulose5-phosphate <=> D-Xylulose5-phosphate  (cytosol)
   Genes: (913848_._3_._peg_._1746 or 913848_._3_._peg_._2509) or (913848_._3_._peg_._1172 or 913848_._3_._peg_._262)

6. D-Xylulose 5-phosphate D-glyceraldehyde-3-phosphate-lyase (adding phosphate; acetyl-phosphate-forming), EC 4.1.2.22, 4.1.2.9
   Phosphate + D-Xylulose5-phosphate => H2O + Glyceraldehyde3-phosphate + Acetylphosphate  (cytosol)
   Genes: 913848_._3_._peg_._2031 or 913848_._3_._peg_._2581

7. sedoheptulose-7-phosphate:D-glyceraldehyde-3-phosphate glyceronetransferase, EC 2.2.1.2
   Glyceraldehyde3-phosphate + Sedoheptulose7-phosphate <=> D-fructose-6-phosphate + D-Erythrose4-phosphate  (cytosol)
   Genes: 913848_._3_._peg_._2177 or 913848_._3_._peg_._350

8. 2-deoxy-D-ribose-5-phosphate acetaldehyde-lyase (D-glyceraldehyde-3-phosphate-forming), EC 4.1.2.4
   deoxyribose-5-phosphate <=> Acetaldehyde + Glyceraldehyde3-phosphate  (cytosol)
   Genes: 913848_._3_._peg_._2634

9. ATP:2-dehydro-3-deoxy-D-gluconate 6-phosphotransferase, EC 2.7.1.178, 2.7.1.45
   ATP + 2-keto-3-deoxygluconate <=> ADP + H+ + 2-Keto-3-deoxy-6-phosphogluconate  (cytosol)
   Genes: 913848_._3_._peg_._2457 or 913848_._3_._peg_._833

10. ATP:(R)-glycerate 2-phosphotransferase, EC 2.7.1.-, 2.7.1.165, 2.7.1.31
   ATP + Glycerate <=> ADP + H+ + 2-Phospho-D-glycerate  (cytosol)
   Genes: 913848_._3_._peg_._1361 or 913848_._3_._peg_._2285

11. Deoxyribokinase, EC 2.7.1.15
   ADP + H+ + deoxyribose-5-phosphate <=> ATP + Thyminose  (cytosol)
   Genes: 913848_._3_._peg_._2004

12. ATP:D-Gluconate 6-phosphotransferase, EC 2.7.1.12
   ATP + GLCN <=> ADP + H+ + 6-Phospho-D-gluconate  (cytosol)
   Genes: 913848_._3_._peg_._1261 or 913848_._3_._peg_._1261

13. 6-Phospho-D-gluconate:NADP+ 2-oxidoreductase (decarboxylating), EC 1.1.1.351, 1.1.1.44
   NADP + 6-Phospho-D-gluconate => NADPH + CO2 + D-Ribulose5-phosphate  (cytosol)
   Genes: 913848_._3_._peg_._1548 or 913848_._3_._peg_._1685 or 913848_._3_._peg_._2677

14. beta-D-Glucose-6-phosphate:NADP+ 1-oxoreductase, EC 1.1.1.49
   NADP + beta-D-Glucose 6-phosphate <=> NADPH + H+ + 6-phospho-D-glucono-1-5-lactone  (cytosol)
   Genes: 913848_._3_._peg_._1410

15. 6-Phospho-D-glucono-1,5-lactone lactonohydrolase, EC 3.1.1.31
   H2O + 6-phospho-D-glucono-1-5-lactone => H+ + 6-Phospho-D-gluconate  (cytosol)
   Genes: 913848_._3_._peg_._944